One subsystem of AGORA2 Escherichia coli O103H2 str CVM9450, a genome-scale metabolic model of Escherichia coli O103H2 str CVM9450, version 2.01: 1153 reactions (part 2 of 5).

214. N-(4-Hydroxyphenyl)Propanamide Glucuronide (AM5 Glucuronide) diffusion extracellular to periplasm
   N-(4-Hydroxyphenyl)Propanamide Glucuronide (AM5 Glucuronide) [extracellular space] ⇌ N-(4-Hydroxyphenyl)Propanamide Glucuronide (AM5 Glucuronide) [periplasm]

215. Glucuronate transport in via proton symport N-(4-Hydroxyphenyl)Propanamide Glucuronide (AM5 Glucuronide), periplasmatic
   N-(4-Hydroxyphenyl)Propanamide Glucuronide (AM5 Glucuronide) [periplasm] + H+ [periplasm] → N-(4-Hydroxyphenyl)Propanamide Glucuronide (AM5 Glucuronide) [cytosol] + H+ [cytosol]

216. beta-glucuronidase reaction product export N-(4-Hydroxyphenyl)Propanamide (AM5), periplasmatic
   N-(4-Hydroxyphenyl)Propanamide (AM5) [cytosol] → N-(4-Hydroxyphenyl)Propanamide (AM5) [periplasm]

217. N-(4-Hydroxyphenyl)Propanamide (AM5) diffusion extracellular to periplasm
   N-(4-Hydroxyphenyl)Propanamide (AM5) [extracellular space] ⇌ N-(4-Hydroxyphenyl)Propanamide (AM5) [periplasm]

218. Desmethylnoralfentanil Glucuronide (AM6 Glucuronide) diffusion extracellular to periplasm
   Desmethylnoralfentanil Glucuronide (AM6 Glucuronide) [extracellular space] ⇌ Desmethylnoralfentanil Glucuronide (AM6 Glucuronide) [periplasm]

219. Glucuronate transport in via proton symport Desmethylnoralfentanil Glucuronide (AM6 Glucuronide), periplasmatic
   Desmethylnoralfentanil Glucuronide (AM6 Glucuronide) [periplasm] + H+ [periplasm] → Desmethylnoralfentanil Glucuronide (AM6 Glucuronide) [cytosol] + H+ [cytosol]

220. beta-glucuronidase reaction product export Desmethylnoralfentanil (AM6), periplasmatic
   Desmethylnoralfentanil (AM6) [cytosol] → Desmethylnoralfentanil (AM6) [periplasm]

221. Desmethylnoralfentanil (AM6) diffusion extracellular to periplasm
   Desmethylnoralfentanil (AM6) [extracellular space] ⇌ Desmethylnoralfentanil (AM6) [periplasm]

222. Carboxylamiodarone Glucuronide (M19) diffusion extracellular to periplasm
   Carboxylamiodarone Glucuronide (M19) [extracellular space] ⇌ Carboxylamiodarone Glucuronide (M19) [periplasm]

223. Glucuronate transport in via proton symport Carboxylamiodarone Glucuronide (M19), periplasmatic
   Carboxylamiodarone Glucuronide (M19) [periplasm] + H+ [periplasm] → Carboxylamiodarone Glucuronide (M19) [cytosol] + H+ [cytosol]

224. beta-glucuronidase reaction product export Carboxylamiodarone (M12), periplasmatic
   Carboxylamiodarone (M12) [cytosol] → Carboxylamiodarone (M12) [periplasm]

225. Carboxylamiodarone (M12) diffusion extracellular to periplasm
   Carboxylamiodarone (M12) [extracellular space] ⇌ Carboxylamiodarone (M12) [periplasm]

226. Amiodarone Glucuronide (M16) diffusion extracellular to periplasm
   Amiodarone Glucuronide (M16) [extracellular space] ⇌ Amiodarone Glucuronide (M16) [periplasm]

227. Glucuronate transport in via proton symport Amiodarone Glucuronide (M16), periplasmatic
   Amiodarone Glucuronide (M16) [periplasm] + H+ [periplasm] → Amiodarone Glucuronide (M16) [cytosol] + H+ [cytosol]

228. beta-glucuronidase reaction product export Amiodarone, periplasmatic
   Amiodarone [cytosol] → Amiodarone [periplasm]

229. Amiodarone diffusion extracellular to periplasm
   Amiodarone [extracellular space] ⇌ Amiodarone [periplasm]

230. Amantadine M6 Glucuronide diffusion extracellular to periplasm
   Amantadine M6 Glucuronide [extracellular space] ⇌ Amantadine M6 Glucuronide [periplasm]

231. Glucuronate transport in via proton symport Amantadine M6 Glucuronide, periplasmatic
   Amantadine M6 Glucuronide [periplasm] + H+ [periplasm] → Amantadine M6 Glucuronide [cytosol] + H+ [cytosol]

232. beta-glucuronidase reaction product export Oxidation Product Of M3 M6, periplasmatic
   Oxidation Product Of M3 M6 [cytosol] → Oxidation Product Of M3 M6 [periplasm]

233. Oxidation Product Of M3 M6 diffusion extracellular to periplasm
   Oxidation Product Of M3 M6 [extracellular space] ⇌ Oxidation Product Of M3 M6 [periplasm]

234. 4-Aminobenzoylglycine Glucuronide diffusion extracellular to periplasm
   4-Aminobenzoylglycine Glucuronide [extracellular space] ⇌ 4-Aminobenzoylglycine Glucuronide [periplasm]

235. Glucuronate transport in via proton symport 4-Aminobenzoylglycine Glucuronide, periplasmatic
   4-Aminobenzoylglycine Glucuronide [periplasm] + H+ [periplasm] → 4-Aminobenzoylglycine Glucuronide [cytosol] + H+ [cytosol]

236. beta-glucuronidase reaction product export 4-Aminobenzoylglycine, periplasmatic
   4-Aminobenzoylglycine [cytosol] → 4-Aminobenzoylglycine [periplasm]

237. 4-Aminobenzoylglycine diffusion extracellular to periplasm
   4-Aminobenzoylglycine [extracellular space] ⇌ 4-Aminobenzoylglycine [periplasm]

238. 7-Amino Nitrozepam diffusion extracellular to periplasm
   7-Amino Nitrozepam [extracellular space] ⇌ 7-Amino Nitrozepam [periplasm]

239. L-arabinose diffusion extracellular to periplasm
   L-arabinose [extracellular space] ⇌ L-arabinose [periplasm]

240. L-arabinose transport via ABC system, periplasmatic, EC 3.6.3.17
   L-arabinose [periplasm] + ATP [cytosol] + H2O [cytosol] → ADP [cytosol] + L-arabinose [cytosol] + H+ [cytosol] + phosphate [cytosol]

241. L-arabinose transport via proton symport, periplasmatic
   L-arabinose [periplasm] + H+ [periplasm] ⇌ L-arabinose [cytosol] + H+ [cytosol]

242. Arbutin diffusion extracellular to periplasm
   Arbutin [extracellular space] ⇌ Arbutin [periplasm]

243. arbutin transport via PEP:Pyr PTS, periplasmatic
   Arbutin [periplasm] + Phosphoenolpyruvate [cytosol] → Arbutin 6-phosphate [cytosol] + Pyruvate [cytosol]

244. L-arginine diffusion extracellular to periplasm
   L-arginine [extracellular space] ⇌ L-arginine [periplasm]

245. Y+Lat2 Utilized Transport, periplasmatic
   L-arginine [periplasm] + Ornithine [cytosol] ⇌ L-arginine [cytosol] + Ornithine [periplasm]

246. ornithine transport via ABC system, periplasmatic, EC 3.6.3.21
   ATP [cytosol] + H2O [cytosol] + Ornithine [periplasm] → ADP [cytosol] + H+ [cytosol] + Ornithine [cytosol] + phosphate [cytosol]

247. putrescine/ornithine antiporter, periplasmatic
   Ornithine [cytosol] + Putrescine [periplasm] ⇌ Ornithine [periplasm] + Putrescine [cytosol]

248. Ornithine diffusion extracellular to periplasm
   Ornithine [extracellular space] ⇌ Ornithine [periplasm]

249. putrescine excretion (cytosol to extracellular), periplasmatic
   Putrescine [cytosol] → Putrescine [periplasm]

250. Putrescine-ABC transport, periplasmatic, EC 3.6.3.31
   ATP [cytosol] + H2O [cytosol] + Putrescine [periplasm] → ADP [cytosol] + H+ [cytosol] + phosphate [cytosol] + Putrescine [cytosol]

251. putrescine transport in via proton symport, periplasmatic
   H+ [periplasm] + Putrescine [periplasm] → H+ [cytosol] + Putrescine [cytosol]

252. Putrescine diffusion extracellular to periplasm
   Putrescine [extracellular space] ⇌ Putrescine [periplasm]

253. L-asparagine diffusion extracellular to periplasm
   L-asparagine [extracellular space] ⇌ L-asparagine [periplasm]

254. L-asparagine reversible transport via proton symport, periplasmatic
   L-asparagine [periplasm] + H+ [periplasm] ⇌ L-asparagine [cytosol] + H+ [cytosol]

255. arsenite diffusion extracellular to periplasm
   arsenite [extracellular space] ⇌ arsenite [periplasm]

256. arsenite transport via diffusion, periplasmatic
   arsenite [periplasm] ⇌ arsenite [cytosol]

257. arsenate diffusion extracellular to periplasm
   arsenate [extracellular space] ⇌ arsenate [periplasm]

258. Arsenate transport via permease, periplasmatic
   arsenate [periplasm] ⇌ arsenate [cytosol]

259. L-aspartate diffusion extracellular to periplasm
   L-aspartate [extracellular space] ⇌ L-aspartate [periplasm]

260. L-aspartate transport via ABC system, periplasmatic, EC 3.6.3.21
   L-aspartate [periplasm] + ATP [cytosol] + H2O [cytosol] → ADP [cytosol] + L-aspartate [cytosol] + H+ [cytosol] + phosphate [cytosol]

261. Aspartate transport via proton symport (2 H) irreversible, periplasmatic
   L-aspartate [periplasm] + 2 H+ [periplasm] → L-aspartate [cytosol] + 2 H+ [cytosol]

262. L-asparate transport via proton symport (3 H), periplasmatic
   L-aspartate [periplasm] + 3 H+ [periplasm] → L-aspartate [cytosol] + 3 H+ [cytosol]

263. beta-glucuronidase reaction product export atorvastatin-acid, periplasmatic
   atorvastatin-acid [cytosol] → atorvastatin-acid [periplasm]

264. atorvastatin-acid diffusion extracellular to periplasm
   atorvastatin-acid [extracellular space] ⇌ atorvastatin-acid [periplasm]

265. atorvastatin-acyl-glucuronide / G2 diffusion extracellular to periplasm
   atorvastatin-acyl-glucuronide / G2 [extracellular space] ⇌ atorvastatin-acyl-glucuronide / G2 [periplasm]

266. Glucuronate transport in via proton symport atorvastatin-acyl-glucuronide / G2, periplasmatic
   atorvastatin-acyl-glucuronide / G2 [periplasm] + H+ [periplasm] → atorvastatin-acyl-glucuronide / G2 [cytosol] + H+ [cytosol]

267. atorvastatin-ether-glucuronide -G1 diffusion extracellular to periplasm
   atorvastatin-ether-glucuronide -G1 [extracellular space] ⇌ atorvastatin-ether-glucuronide -G1 [periplasm]

268. Glucuronate transport in via proton symport atorvastatin-ether-glucuronide -G1, periplasmatic
   atorvastatin-ether-glucuronide -G1 [periplasm] + H+ [periplasm] → atorvastatin-ether-glucuronide -G1 [cytosol] + H+ [cytosol]

269. atorvastatin-lactone-ether-glucuronide / G3 diffusion extracellular to periplasm
   atorvastatin-lactone-ether-glucuronide / G3 [extracellular space] ⇌ atorvastatin-lactone-ether-glucuronide / G3 [periplasm]

270. Glucuronate transport in via proton symport atorvastatin-lactone-ether-glucuronide / G3, periplasmatic
   atorvastatin-lactone-ether-glucuronide / G3 [periplasm] + H+ [periplasm] → atorvastatin-lactone-ether-glucuronide / G3 [cytosol] + H+ [cytosol]

271. beta-glucuronidase reaction product export atorvastatin-lactone, periplasmatic
   atorvastatin-lactone [cytosol] → atorvastatin-lactone [periplasm]

272. atorvastatin-lactone diffusion extracellular to periplasm
   atorvastatin-lactone [extracellular space] ⇌ atorvastatin-lactone [periplasm]

273. Bis-(P-Hydroxy-Phenyl)-Pyridyl-2-Methane Glucuronide diffusion extracellular to periplasm
   Bis-(P-Hydroxy-Phenyl)-Pyridyl-2-Methane Glucuronide [extracellular space] ⇌ Bis-(P-Hydroxy-Phenyl)-Pyridyl-2-Methane Glucuronide [periplasm]

274. Glucuronate transport in via proton symport Bis-(P-Hydroxy-Phenyl)-Pyridyl-2-Methane Glucuronide, periplasmatic
   Bis-(P-Hydroxy-Phenyl)-Pyridyl-2-Methane Glucuronide [periplasm] + H+ [periplasm] → Bis-(P-Hydroxy-Phenyl)-Pyridyl-2-Methane Glucuronide [cytosol] + H+ [cytosol]

275. beta-glucuronidase reaction product export (Bis-(P-Hydroxyphenyl)-Pyridyl-2-Methane, periplasmatic
   (Bis-(P-Hydroxyphenyl)-Pyridyl-2-Methane [cytosol] → (Bis-(P-Hydroxyphenyl)-Pyridyl-2-Methane [periplasm]

276. (Bis-(P-Hydroxyphenyl)-Pyridyl-2-Methane diffusion extracellular to periplasm
   (Bis-(P-Hydroxyphenyl)-Pyridyl-2-Methane [extracellular space] ⇌ (Bis-(P-Hydroxyphenyl)-Pyridyl-2-Methane [periplasm]

277. beta-glucuronidase reaction product export BILR 355, periplasmatic
   BILR 355 [cytosol] → BILR 355 [periplasm]

278. BILR 355 diffusion extracellular to periplasm
   BILR 355 [extracellular space] ⇌ BILR 355 [periplasm]

279. BILR M10 diffusion extracellular to periplasm
   BILR M10 [extracellular space] ⇌ BILR M10 [periplasm]

280. Glucuronate transport in via proton symport BILR M10, periplasmatic
   BILR M10 [periplasm] + H+ [periplasm] → BILR M10 [cytosol] + H+ [cytosol]

281. BILR M12 diffusion extracellular to periplasm
   BILR M12 [extracellular space] ⇌ BILR M12 [periplasm]

282. Glucuronate transport in via proton symport BILR M12, periplasmatic
   BILR M12 [periplasm] + H+ [periplasm] → BILR M12 [cytosol] + H+ [cytosol]

283. beta-glucuronidase reaction product export BILR M14, periplasmatic
   BILR M14 [cytosol] → BILR M14 [periplasm]

284. BILR M14 diffusion extracellular to periplasm
   BILR M14 [extracellular space] ⇌ BILR M14 [periplasm]

285. BILR M15 diffusion extracellular to periplasm
   BILR M15 [extracellular space] ⇌ BILR M15 [periplasm]

286. Glucuronate transport in via proton symport BILR M15, periplasmatic
   BILR M15 [periplasm] + H+ [periplasm] → BILR M15 [cytosol] + H+ [cytosol]

287. BILR M16 diffusion extracellular to periplasm
   BILR M16 [extracellular space] ⇌ BILR M16 [periplasm]

288. Glucuronate transport in via proton symport BILR M16, periplasmatic
   BILR M16 [periplasm] + H+ [periplasm] → BILR M16 [cytosol] + H+ [cytosol]

289. beta-glucuronidase reaction product export BILR M7, periplasmatic
   BILR M7 [cytosol] → BILR M7 [periplasm]

290. BILR M7 diffusion extracellular to periplasm
   BILR M7 [extracellular space] ⇌ BILR M7 [periplasm]

291. Bosentan Glucuronide diffusion extracellular to periplasm
   Bosentan Glucuronide [extracellular space] ⇌ Bosentan Glucuronide [periplasm]

292. Glucuronate transport in via proton symport Bosentan Glucuronide, periplasmatic
   Bosentan Glucuronide [periplasm] + H+ [periplasm] → Bosentan Glucuronide [cytosol] + H+ [cytosol]

293. beta-glucuronidase reaction product export Bosentan, periplasmatic
   Bosentan [cytosol] → Bosentan [periplasm]

294. Bosentan diffusion extracellular to periplasm
   Bosentan [extracellular space] ⇌ Bosentan [periplasm]

295. Biotin diffusion extracellular to periplasm
   Biotin [extracellular space] ⇌ Biotin [periplasm]

296. Biotin uptake via permease (reversible), periplasmatic
   Biotin [periplasm] ⇌ Biotin [cytosol]

297. butanesulfonate diffusion extracellular to periplasm
   butanesulfonate [extracellular space] ⇌ butanesulfonate [periplasm]

298. butanesulfonate transport via ABC system, periplasmatic
   ATP [cytosol] + butanesulfonate [periplasm] + H2O [cytosol] → ADP [cytosol] + butanesulfonate [cytosol] + H+ [cytosol] + phosphate [cytosol]

299. Benzamide transport via proton symport, periplasm
   Benzamide [periplasm] + H+ [periplasm] ⇌ Benzamide [cytosol] + H+ [cytosol]

300. Benzoic Acid Glucuronide diffusion extracellular to periplasm
   Benzoic Acid Glucuronide [extracellular space] ⇌ Benzoic Acid Glucuronide [periplasm]

301. Glucuronate transport in via proton symport Benzoic Acid Glucuronide, periplasmatic
   Benzoic Acid Glucuronide [periplasm] + H+ [periplasm] → Benzoic Acid Glucuronide [cytosol] + H+ [cytosol]

302. beta-glucuronidase reaction product export Benzoate, periplasmatic
   benzoate [cytosol] → benzoate [periplasm]

303. benzoate diffusion extracellular to periplasm
   benzoate [extracellular space] ⇌ benzoate [periplasm]

304. chenodeoxycholate diffusion extracellular to periplasm
   chenodeoxycholate [extracellular space] ⇌ chenodeoxycholate [periplasm]

305. Bile acid transport, chenodeoxycholate, periplasmatic
   chenodeoxycholate [periplasm] + H+ [periplasm] ⇌ chenodeoxycholate [cytosol] + H+ [cytosol]

306. calcium(2+) diffusion extracellular to periplasm, EC 3.6.3.8
   calcium(2+) [extracellular space] ⇌ calcium(2+) [periplasm]

307. Calcium transport via proton antiport, irreversible, periplasmatic
   calcium(2+) [periplasm] + H+ [cytosol] → calcium(2+) [cytosol] + H+ [periplasm]

308. S-carboxy ibuprofen glucuronide diffusion extracellular to periplasm
   S-carboxy ibuprofen glucuronide [extracellular space] ⇌ S-carboxy ibuprofen glucuronide [periplasm]

309. Glucuronate transport in via proton symport (in),S-carboxy ibuprofen glucuronide, periplasmatic
   S-carboxy ibuprofen glucuronide [periplasm] + H+ [periplasm] → S-carboxy ibuprofen glucuronide [cytosol] + H+ [cytosol]

310. beta-glucuronidase reaction product export,S-carboxy ibuprofen, periplasmatic
   S-carboxy ibuprofen [cytosol] → S-carboxy ibuprofen [periplasm]

311. S-carboxy ibuprofen diffusion extracellular to periplasm
   S-carboxy ibuprofen [extracellular space] ⇌ S-carboxy ibuprofen [periplasm]

312. Cob(I)alamin diffusion extracellular to periplasm
   Cob(I)alamin [extracellular space] ⇌ Cob(I)alamin [periplasm]

313. Cob(1)alamin transport via ABC system, periplasmatic, EC 3.6.3.33
   ATP [cytosol] + Cob(I)alamin [periplasm] + H2O [cytosol] → ADP [cytosol] + Cob(I)alamin [cytosol] + H+ [cytosol] + phosphate [cytosol]

314. Cobalamin secretion, periplasmatic
   Cob(I)alamin [cytosol] → Cob(I)alamin [periplasm]

315. Cob(II)alamin diffusion extracellular to periplasm
   Cob(II)alamin [extracellular space] ⇌ Cob(II)alamin [periplasm]

316. Cob(II)alamin transport via ABC system, periplasmatic
   ATP [cytosol] + Cob(II)alamin [periplasm] + H2O [cytosol] → ADP [cytosol] + Cob(II)alamin [cytosol] + H+ [cytosol] + phosphate [cytosol]

317. Carbamazepine Glucuronide diffusion extracellular to periplasm
   Carbamazepine Glucuronide [extracellular space] ⇌ Carbamazepine Glucuronide [periplasm]

318. Glucuronate transport in via proton symport Carbamazepine Glucuronide, periplasmatic
   Carbamazepine Glucuronide [periplasm] + H+ [periplasm] → Carbamazepine Glucuronide [cytosol] + H+ [cytosol]

319. beta-glucuronidase reaction product export Carbamazepine, periplasmatic
   Carbamazepine [cytosol] → Carbamazepine [periplasm]

320. Carbamazepine diffusion extracellular to periplasm
   Carbamazepine [extracellular space] ⇌ Carbamazepine [periplasm]

321. cadmium transport out via ABC system, periplasmatic
   ATP [cytosol] + Cadmium [cytosol] + H2O [cytosol] → ADP [cytosol] + Cadmium [periplasm] + H+ [cytosol] + phosphate [cytosol]

322. Cadmium diffusion extracellular to periplasm
   Cadmium [extracellular space] ⇌ Cadmium [periplasm]

323. CD6168 Glucuronide diffusion extracellular to periplasm
   CD6168 Glucuronide [extracellular space] ⇌ CD6168 Glucuronide [periplasm]

324. Glucuronate transport in via proton symport CD6168 Glucuronide, periplasmatic
   CD6168 Glucuronide [periplasm] + H+ [periplasm] → CD6168 Glucuronide [cytosol] + H+ [cytosol]

325. beta-glucuronidase reaction product export CD6168, periplasmatic
   CD6168 [cytosol] → CD6168 [periplasm]

326. CD6168 diffusion extracellular to periplasm
   CD6168 [extracellular space] ⇌ CD6168 [periplasm]

327. cellobiose diffusion extracellular to periplasm
   cellobiose [extracellular space] ⇌ cellobiose [periplasm]

328. cellobiose transport via PEPPyr PTS, periplasmatic
   cellobiose [periplasm] + Phosphoenolpyruvate [cytosol] → 6-Phospho-beta-D-glucosyl-(1,4)-D-glucose [cytosol] + Pyruvate [cytosol]

329. L-cysteinylglycine diffusion extracellular to periplasm
   L-cysteinylglycine [extracellular space] ⇌ L-cysteinylglycine [periplasm]

330. L-cysteinylglycine transport via ABC system, periplasmatic
   ATP [cytosol] + L-cysteinylglycine [periplasm] + H2O [cytosol] → ADP [cytosol] + L-cysteinylglycine [cytosol] + H+ [cytosol] + phosphate [cytosol]

331. Chloramphenicol 3-Glucuronide diffusion extracellular to periplasm
   Chloramphenicol 3-Glucuronide [extracellular space] ⇌ Chloramphenicol 3-Glucuronide [periplasm]

332. Glucuronate transport in via proton symport Chloramphenicol 3-Glucuronide, periplasmatic
   Chloramphenicol 3-Glucuronide [periplasm] + H+ [periplasm] → Chloramphenicol 3-Glucuronide [cytosol] + H+ [cytosol]

333. beta-glucuronidase reaction product export Chloramphenicol, periplasmatic
   Chloramphenicol [cytosol] → Chloramphenicol [periplasm]

334. Chloramphenicol diffusion extracellular to periplasm
   Chloramphenicol [extracellular space] ⇌ Chloramphenicol [periplasm]

335. Cholate diffusion extracellular to periplasm
   Cholate [extracellular space] ⇌ Cholate [periplasm]

336. Bile acid transport, cholate, periplasmatic
   Cholate [periplasm] + H+ [periplasm] ⇌ Cholate [cytosol] + H+ [cytosol]

337. Choline diffusion extracellular to periplasm
   Choline [extracellular space] ⇌ Choline [periplasm]

338. choline transport via proton symport, reversible, periplasmatic
   Choline [periplasm] + H+ [periplasm] ⇌ Choline [cytosol] + H+ [cytosol]

339. Citrate diffusion extracellular to periplasm
   Citrate [extracellular space] ⇌ Citrate [periplasm]

340. Citrate transport via succinate antiport, periplasmatic
   Citrate [periplasm] + Succinate [cytosol] ⇌ Citrate [cytosol] + Succinate [periplasm]

341. succinate transport via proton symport (2 H), periplasmatic
   2 H+ [periplasm] + Succinate [periplasm] → 2 H+ [cytosol] + Succinate [cytosol]

342. Succinate transport via diffusion, periplasmatic
   Succinate [cytosol] ⇌ Succinate [periplasm]

343. Succintate transport via proton symport (3 H), periplasmatic
   3 H+ [periplasm] + Succinate [periplasm] → 3 H+ [cytosol] + Succinate [cytosol]

344. Succinate diffusion extracellular to periplasm
   Succinate [extracellular space] ⇌ Succinate [periplasm]

345. iron (III) dicitrate transport via ABC system, periplasmatic
   ATP [cytosol] + 2 Citrate [periplasm] + Fe3+ [periplasm] + H2O [cytosol] → ADP [cytosol] + 2 Citrate [cytosol] + Fe3+ [cytosol] + H+ [cytosol] + phosphate [cytosol]

346. Carboxycelecoxib Glucuronide diffusion extracellular to periplasm
   Carboxycelecoxib Glucuronide [extracellular space] ⇌ Carboxycelecoxib Glucuronide [periplasm]

347. Glucuronate transport in via proton symport Carboxycelecoxib Glucuronide, periplasmatic
   Carboxycelecoxib Glucuronide [periplasm] + H+ [periplasm] → Carboxycelecoxib Glucuronide [cytosol] + H+ [cytosol]

348. beta-glucuronidase reaction product export Carboxycelecoxib, periplasmatic
   Carboxycelecoxib [cytosol] → Carboxycelecoxib [periplasm]

349. Carboxycelecoxib diffusion extracellular to periplasm
   Carboxycelecoxib [extracellular space] ⇌ Carboxycelecoxib [periplasm]

350. Celecoxib Glucuronide diffusion extracellular to periplasm
   Celecoxib Glucuronide [extracellular space] ⇌ Celecoxib Glucuronide [periplasm]

351. Glucuronate transport in via proton symport Celecoxib Glucuronide, periplasmatic
   Celecoxib Glucuronide [periplasm] + H+ [periplasm] → Celecoxib Glucuronide [cytosol] + H+ [cytosol]

352. beta-glucuronidase reaction product export Celecoxib, periplasmatic
   Celecoxib [cytosol] → Celecoxib [periplasm]

353. Celecoxib diffusion extracellular to periplasm
   Celecoxib [extracellular space] ⇌ Celecoxib [periplasm]

354. beta-glucuronidase reaction product export Clopidogrel Carboxylic Acid, periplasmatic
   Clopidogrel Carboxylic Acid [cytosol] → Clopidogrel Carboxylic Acid [periplasm]

355. Clopidogrel Carboxylic Acid diffusion extracellular to periplasm
   Clopidogrel Carboxylic Acid [extracellular space] ⇌ Clopidogrel Carboxylic Acid [periplasm]

356. Clopidogrel Acyl-Beta-D-Glucuronide diffusion extracellular to periplasm
   Clopidogrel Acyl-Beta-D-Glucuronide [extracellular space] ⇌ Clopidogrel Acyl-Beta-D-Glucuronide [periplasm]

357. Glucuronate transport in via proton symport Clopidogrel Acyl-Beta-D-Glucuronide, periplasmatic
   Clopidogrel Acyl-Beta-D-Glucuronide [periplasm] + H+ [periplasm] → Clopidogrel Acyl-Beta-D-Glucuronide [cytosol] + H+ [cytosol]

358. Chloride diffusion extracellular to periplasm
   Chloride [extracellular space] ⇌ Chloride [periplasm]

359. Major Facilitator(MFS) TCDB:2.A.1.14.6, periplasmatic
   Chloride [periplasm] ⇌ Chloride [cytosol]

360. carbon dioxide diffusion extracellular to periplasm
   CO2 [extracellular space] ⇌ CO2 [periplasm]

361. CO2 Transporter via Diffusion, periplasmatic
   CO2 [periplasm] ⇌ CO2 [cytosol]

362. Co2+ diffusion extracellular to periplasm
   Co2+ [extracellular space] ⇌ Co2+ [periplasm]

363. cobalt transport in/out via permease (no H+), periplasmatic
   Co2+ [cytosol] ⇌ Co2+ [periplasm]

364. L-Carnitine diffusion extracellular to periplasm
   L-Carnitine [extracellular space] ⇌ L-Carnitine [periplasm]

365. Carnitine/butyrobetaine antiporter, periplasmatic
   L-Carnitine [periplasm] + gamma-butyrobetaine [cytosol] ⇌ L-Carnitine [cytosol] + gamma-butyrobetaine [periplasm]

366. gamma-butyrobetaine diffusion extracellular to periplasm
   gamma-butyrobetaine [extracellular space] ⇌ gamma-butyrobetaine [periplasm]

367. beta-glucuronidase reaction product export cerivastatin-M1, periplasmatic
   cerivastatin-M1 [cytosol] → cerivastatin-M1 [periplasm]

368. cerivastatin-M1 diffusion extracellular to periplasm
   cerivastatin-M1 [extracellular space] ⇌ cerivastatin-M1 [periplasm]

369. beta-glucuronidase reaction product export cerivastatin-M23, periplasmatic
   cerivastatin-M23 [cytosol] → cerivastatin-M23 [periplasm]

370. cerivastatin-M23 diffusion extracellular to periplasm
   cerivastatin-M23 [extracellular space] ⇌ cerivastatin-M23 [periplasm]

371. cytosine diffusion extracellular to periplasm
   cytosine [extracellular space] ⇌ cytosine [periplasm]

372. cytosine transport in via proton symport, periplasmatic
   cytosine [periplasm] + H+ [periplasm] → cytosine [cytosol] + H+ [cytosol]

373. crotonobetaine diffusion extracellular to periplasm
   crotonobetaine [extracellular space] ⇌ crotonobetaine [periplasm]

374. Crotonobetaine transport, periplasmatic
   crotonobetaine [cytosol] → crotonobetaine [periplasm]

375. Cu2+ diffusion extracellular to periplasm
   Cu2+ [extracellular space] ⇌ Cu2+ [periplasm]

376. Copper transport via ABC system, periplasmatic
   ATP [cytosol] + Cu2+ [periplasm] + H2O [cytosol] → ADP [cytosol] + Cu2+ [cytosol] + H+ [cytosol] + phosphate [cytosol]

377. Copper export via ATPase, periplasmatic
   ATP [cytosol] + Cu2+ [cytosol] + H2O [cytosol] → ADP [cytosol] + Cu2+ [periplasm] + H+ [cytosol] + phosphate [cytosol]

378. cerivastatin-M1-glucuronide diffusion extracellular to periplasm
   cerivastatin-M1-glucuronide [extracellular space] ⇌ cerivastatin-M1-glucuronide [periplasm]

379. Glucuronate transport in via proton symport cerivastatin-M1-glucuronide, periplasmatic
   cerivastatin-M1-glucuronide [periplasm] + H+ [periplasm] → cerivastatin-M1-glucuronide [cytosol] + H+ [cytosol]

380. cerivastatin-M23-glucuronide diffusion extracellular to periplasm
   cerivastatin-M23-glucuronide [extracellular space] ⇌ cerivastatin-M23-glucuronide [periplasm]

381. Glucuronate transport in via proton symport cerivastatin-M23-glucuronide, periplasmatic
   cerivastatin-M23-glucuronide [periplasm] + H+ [periplasm] → cerivastatin-M23-glucuronide [cytosol] + H+ [cytosol]

382. Cyanate diffusion extracellular to periplasm
   Cyanate [extracellular space] ⇌ Cyanate [periplasm]

383. Cyanate transport via proton symport, periplasmatic
   Cyanate [periplasm] + H+ [periplasm] → Cyanate [cytosol] + H+ [cytosol]

384. Cytidine diffusion extracellular to periplasm
   Cytidine [extracellular space] ⇌ Cytidine [periplasm]

385. cytidine transport in via proton symport, periplasmatic
   Cytidine [periplasm] + H+ [periplasm] → Cytidine [cytosol] + H+ [cytosol]

386. Cytidine Transport in via Sodium Symport, periplasmatic
   Cytidine [periplasm] + Sodium [periplasm] → Cytidine [cytosol] + Sodium [cytosol]

387. Clonazepam diffusion extracellular to periplasm
   Clonazepam [extracellular space] ⇌ Clonazepam [periplasm]

388. Deaminated Amiodarone Glucuronide (M14) diffusion extracellular to periplasm
   Deaminated Amiodarone Glucuronide (M14) [extracellular space] ⇌ Deaminated Amiodarone Glucuronide (M14) [periplasm]

389. Glucuronate transport in via proton symport Deaminated Amiodarone Glucuronide (M14), periplasmatic
   Deaminated Amiodarone Glucuronide (M14) [periplasm] + H+ [periplasm] → Deaminated Amiodarone Glucuronide (M14) [cytosol] + H+ [cytosol]

390. beta-glucuronidase reaction product export Deaminated Amiodarone (M5), periplasmatic
   Deaminated Amiodarone (M5) [cytosol] → Deaminated Amiodarone (M5) [periplasm]

391. Deaminated Amiodarone (M5) diffusion extracellular to periplasm
   Deaminated Amiodarone (M5) [extracellular space] ⇌ Deaminated Amiodarone (M5) [periplasm]

392. 2-deoxyadenosine diffusion extracellular to periplasm
   2-deoxyadenosine [extracellular space] ⇌ 2-deoxyadenosine [periplasm]

393. deoxyadenosine transport in via proton symport reversible, periplasmatic
   2-deoxyadenosine [periplasm] + H+ [periplasm] ⇌ 2-deoxyadenosine [cytosol] + H+ [cytosol]

394. Diclofenac Acyl Glucuronide diffusion extracellular to periplasm
   Diclofenac Acyl Glucuronide [extracellular space] ⇌ Diclofenac Acyl Glucuronide [periplasm]

395. Glucuronate transport in via proton symport Diclofenac Acyl Glucuronide, periplasmatic
   Diclofenac Acyl Glucuronide [periplasm] + H+ [periplasm] → Diclofenac Acyl Glucuronide [cytosol] + H+ [cytosol]

396. beta-glucuronidase reaction product export Diclofenac, periplasmatic
   Diclofenac [cytosol] → Diclofenac [periplasm]

397. Diclofenac diffusion extracellular to periplasm
   Diclofenac [extracellular space] ⇌ Diclofenac [periplasm]

398. deoxycholic acid diffusion extracellular to periplasm
   deoxycholic acid [extracellular space] ⇌ deoxycholic acid [periplasm]

399. Deoxycytidine diffusion extracellular to periplasm
   Deoxycytidine [extracellular space] ⇌ Deoxycytidine [periplasm]

400. deoxycytidine transport in via proton symport reversible, periplasmatic
   Deoxycytidine [periplasm] + H+ [periplasm] ⇌ Deoxycytidine [cytosol] + H+ [cytosol]

401. Di-N-Desethylamiodarone Glucuronide Conjugate (DDEA_Glc)  diffusion extracellular to periplasm
   Di-N-Desethylamiodarone Glucuronide Conjugate (DDEA_Glc) [extracellular space] ⇌ Di-N-Desethylamiodarone Glucuronide Conjugate (DDEA_Glc) [periplasm]

402. Glucuronate transport in via proton symport Di-N-Desethylamiodarone Glucuronide Conjugate (DDEA_Glc), periplasmatic
   Di-N-Desethylamiodarone Glucuronide Conjugate (DDEA_Glc) [periplasm] + H+ [periplasm] → Di-N-Desethylamiodarone Glucuronide Conjugate (DDEA_Glc) [cytosol] + H+ [cytosol]

403. beta-glucuronidase reaction product export Di-N-Desethylamiodarone (DDEA), periplasmatic
   Di-N-Desethylamiodarone (DDEA) [cytosol] → Di-N-Desethylamiodarone (DDEA) [periplasm]

404. Di-N-Desethylamiodarone (DDEA)  diffusion extracellular to periplasm
   Di-N-Desethylamiodarone (DDEA) [extracellular space] ⇌ Di-N-Desethylamiodarone (DDEA) [periplasm]

405. Desmethylastemozole Glucuronide diffusion extracellular to periplasm
   Desmethylastemozole Glucuronide [extracellular space] ⇌ Desmethylastemozole Glucuronide [periplasm]

406. Glucuronate transport in via proton symport Desmethylastemozole Glucuronide, periplasmatic
   Desmethylastemozole Glucuronide [periplasm] + H+ [periplasm] → Desmethylastemozole Glucuronide [cytosol] + H+ [cytosol]

407. beta-glucuronidase reaction product export Desmethylastemizole, periplasmatic
   Desmethylastemizole [cytosol] → Desmethylastemizole [periplasm]

408. Desmethylastemizole diffusion extracellular to periplasm
   Desmethylastemizole [extracellular space] ⇌ Desmethylastemizole [periplasm]

409. Gemcitabine diffusion extracellular to periplasm
   Gemcitabine [extracellular space] ⇌ Gemcitabine [periplasm]

410. Cytidine Deaminase (Gemcitabine), periplasmatic
   Gemcitabine + H2O + H+ → 2,2-Difluorodeoxyuridine + Ammonium  (periplasm)

411. 2,2-Difluorodeoxyuridine diffusion extracellular to periplasm
   2,2-Difluorodeoxyuridine [extracellular space] ⇌ 2,2-Difluorodeoxyuridine [periplasm]

412. glycochenodeoxycholate diffusion extracellular to periplasm
   glycochenodeoxycholate [extracellular space] ⇌ glycochenodeoxycholate [periplasm]

413. Deoxyguanosine diffusion extracellular to periplasm
   Deoxyguanosine [extracellular space] ⇌ Deoxyguanosine [periplasm]

414. deoxyguanosine transport in via proton symport, periplasmatic
   Deoxyguanosine [periplasm] + H+ [periplasm] → Deoxyguanosine [cytosol] + H+ [cytosol]

415. 2,3-dihydroxicinnamic acid diffusion extracellular to periplasm
   2,3-dihydroxicinnamic acid [extracellular space] ⇌ 2,3-dihydroxicinnamic acid [periplasm]

416. 2,3-dihydroxicinnamic acid transport in via proton symport reversible, periplasmatic
   2,3-dihydroxicinnamic acid [periplasm] + H+ [periplasm] ⇌ 2,3-dihydroxicinnamic acid [cytosol] + H+ [cytosol]

417. 3-(2,3-Dihydroxyphenyl)propanoate diffusion extracellular to periplasm
   3-(2,3-Dihydroxyphenyl)propanoate [extracellular space] ⇌ 3-(2,3-Dihydroxyphenyl)propanoate [periplasm]

418. 3-(2,3-Dihydroxyphenyl)propanoate transport in via proton symport reversible, periplasmatic
   3-(2,3-Dihydroxyphenyl)propanoate [periplasm] + H+ [periplasm] ⇌ 3-(2,3-Dihydroxyphenyl)propanoate [cytosol] + H+ [cytosol]

419. Digoxin 16-Glucuronide diffusion extracellular to periplasm
   Digoxin 16-Glucuronide [extracellular space] ⇌ Digoxin 16-Glucuronide [periplasm]

420. Glucuronate transport in via proton symport Digoxin 16-Glucuronide, periplasmatic
   Digoxin 16-Glucuronide [periplasm] + H+ [periplasm] → Digoxin 16-Glucuronide [cytosol] + H+ [cytosol]

421. beta-glucuronidase reaction product export Digoxin, periplasmatic
   Digoxin [cytosol] → Digoxin [periplasm]

422. Digoxin diffusion extracellular to periplasm
   Digoxin [extracellular space] ⇌ Digoxin [periplasm]

423. Deoxyinosine diffusion extracellular to periplasm
   Deoxyinosine [extracellular space] ⇌ Deoxyinosine [periplasm]

424. deoxyinosine transport in via proton symport, periplasmatic
   Deoxyinosine [periplasm] + H+ [periplasm] → Deoxyinosine [cytosol] + H+ [cytosol]

425. Deleobuvir Glucuronide diffusion extracellular to periplasm
   Deleobuvir Glucuronide [extracellular space] ⇌ Deleobuvir Glucuronide [periplasm]

426. Glucuronate transport in via proton symport Deleobuvir Glucuronide, periplasmatic
   Deleobuvir Glucuronide [periplasm] + H+ [periplasm] → Deleobuvir Glucuronide [cytosol] + H+ [cytosol]

427. beta-glucuronidase reaction product export Deleobuvir, periplasmatic
   Deleobuvir [cytosol] → Deleobuvir [periplasm]

428. Deleobuvir diffusion extracellular to periplasm
   Deleobuvir [extracellular space] ⇌ Deleobuvir [periplasm]

429. Dimethylamine diffusion extracellular to periplasm
   Dimethylamine [extracellular space] ⇌ Dimethylamine [periplasm]

430. Dimethylamine transport via proton symport, reversible, periplasmatic
   Dimethylamine [periplasm] + H+ [periplasm] ⇌ Dimethylamine [cytosol] + H+ [cytosol]

431. Dimethyl sulfoxide diffusion extracellular to periplasm
   Dimethyl sulfoxide [extracellular space] ⇌ Dimethyl sulfoxide [periplasm]

432. Dimethyl sulfide diffusion extracellular to periplasm
   Dimethyl sulfide [extracellular space] ⇌ Dimethyl sulfide [periplasm]

433. beta-glucuronidase reaction product export 5-O-Desmethyl Donepezil, periplasmatic
   5-O-Desmethyl Donepezil [cytosol] → 5-O-Desmethyl Donepezil [periplasm]

434. 5-O-Desmethyl Donepezil diffusion extracellular to periplasm
   5-O-Desmethyl Donepezil [extracellular space] ⇌ 5-O-Desmethyl Donepezil [periplasm]

435. beta-glucuronidase reaction product export 6-O-Desmethyldonepezil, periplasmatic
   6-O-Desmethyldonepezil [cytosol] → 6-O-Desmethyldonepezil [periplasm]

436. 6-O-Desmethyldonepezil diffusion extracellular to periplasm
   6-O-Desmethyldonepezil [extracellular space] ⇌ 6-O-Desmethyldonepezil [periplasm]

437. Donepezil Metabolite M11 diffusion extracellular to periplasm
   Donepezil Metabolite M11 [extracellular space] ⇌ Donepezil Metabolite M11 [periplasm]

438. Glucuronate transport in via proton symport Donepezil Metabolite M11, periplasmatic
   Donepezil Metabolite M11 [periplasm] + H+ [periplasm] → Donepezil Metabolite M11 [cytosol] + H+ [cytosol]

439. Donepezil Metabolite M12 diffusion extracellular to periplasm
   Donepezil Metabolite M12 [extracellular space] ⇌ Donepezil Metabolite M12 [periplasm]

440. Glucuronate transport in via proton symport Donepezil Metabolite M12, periplasmatic
   Donepezil Metabolite M12 [periplasm] + H+ [periplasm] → Donepezil Metabolite M12 [cytosol] + H+ [cytosol]

441. Donepezil Metabolite M13 diffusion extracellular to periplasm
   Donepezil Metabolite M13 [extracellular space] ⇌ Donepezil Metabolite M13 [periplasm]

442. Glucuronate transport in via proton symport Donepezil Metabolite M13, periplasmatic
   Donepezil Metabolite M13 [periplasm] + H+ [periplasm] → Donepezil Metabolite M13 [cytosol] + H+ [cytosol]

443. Donepezil Metabolite M14 diffusion extracellular to periplasm
   Donepezil Metabolite M14 [extracellular space] ⇌ Donepezil Metabolite M14 [periplasm]

444. Glucuronate transport in via proton symport Donepezil Metabolite M14, periplasmatic
   Donepezil Metabolite M14 [periplasm] + H+ [periplasm] → Donepezil Metabolite M14 [cytosol] + H+ [cytosol]

445. beta-glucuronidase reaction product export Donepezil Metabolite M9, periplasmatic
   Donepezil Metabolite M9 [cytosol] → Donepezil Metabolite M9 [periplasm]

446. Donepezil Metabolite M9 diffusion extracellular to periplasm
   Donepezil Metabolite M9 [extracellular space] ⇌ Donepezil Metabolite M9 [periplasm]

447. Etravarine Dihydroxylated Glucuronide diffusion extracellular to periplasm
   Etravarine Dihydroxylated Glucuronide [extracellular space] ⇌ Etravarine Dihydroxylated Glucuronide [periplasm]

448. Glucuronate transport in via proton symport Etravarine Dihydroxylated Glucuronide, periplasmatic
   Etravarine Dihydroxylated Glucuronide [periplasm] + H+ [periplasm] → Etravarine Dihydroxylated Glucuronide [cytosol] + H+ [cytosol]

449. beta-glucuronidase reaction product export Etravarine Dihydroxylated (M4  M5  M6), periplasmatic
   Etravarine Dihydroxylated (M4, M5, M6) [cytosol] → Etravarine Dihydroxylated (M4, M5, M6) [periplasm]

450. Etravarine Dihydroxylated (M4, M5, M6) diffusion extracellular to periplasm
   Etravarine Dihydroxylated (M4, M5, M6) [extracellular space] ⇌ Etravarine Dihydroxylated (M4, M5, M6) [periplasm]

451. Dihydroxyvoriconazole Glucuronide diffusion extracellular to periplasm
   Dihydroxyvoriconazole Glucuronide [extracellular space] ⇌ Dihydroxyvoriconazole Glucuronide [periplasm]

Subsystem: Transport, periplasmatic